Pathway: Metabolic pathways - Fusarium verticillioides (part 9 of 11)
KEGG pathway fvr01100
Organism: Fusarium verticillioides (Eukaryotes > Fungi > Ascomycetes > Sordariomycetes)
Genes are placed on KEGG's reference pathway by orthology. The organism may not use every step.

[Further reactions]
* Anthranilate <=> L-Kynurenine. L-Kynurenine + H2O <=> Anthranilate + L-Alanine (R00987, EC 3.7.1.3). Catalysed by kynureninase: FVEG_03513, FVEG_10317.
* L-Kynurenine <=> 4-(2-Aminophenyl)-2,4-dioxobutanoate. L-Kynurenine + 2-Oxoglutarate <=> 4-(2-Aminophenyl)-2,4-dioxobutanoate + L-Glutamate (R01956, EC 2.6.1.7). Catalysed by kynurenine aminotransferase: FVEG_09641.
* 3-Hydroxyanthranilate <=> Cinnavalininate. 2 3-Hydroxyanthranilate + 4 Oxygen <=> Cinnavalininate + 2 Superoxide + 2 Hydrogen peroxide + 2 H+ (R02670, EC 1.11.1.21, 1.11.1.6). Catalysed by catalase: FVEG_03348, FVEG_05529, FVEG_05591, FVEG_05976, FVEG_11955, FVEG_12611; catalase-peroxidase: FVEG_10866, FVEG_12888.
* Nicotinate D-ribonucleotide <=> Nicotinate. Nicotinate D-ribonucleotide + Diphosphate + ADP + Orthophosphate <=> Nicotinate + 5-Phospho-alpha-D-ribose 1-diphosphate + ATP + H2O + H+ (R01724, EC 6.3.4.21). Catalysed by nicotinate phosphoribosyltransferase: FVEG_00310.
* Nicotinate D-ribonucleotide <=> Deamino-NAD+. Deamino-NAD+ + H2O <=> AMP + Nicotinate D-ribonucleotide (R03004, EC 3.6.1.22). Catalysed by NAD+ diphosphatase: FVEG_06917.
* Nicotinate D-ribonucleotide <=> Nicotinate D-ribonucleoside. Nicotinate D-ribonucleotide + H2O <=> Nicotinate D-ribonucleoside + Orthophosphate (R03346, EC 3.1.3.5, 3.1.3.-). Catalysed by 5'/3'-nucleotidase: FVEG_12673; IMP and pyridine-specific 5'-nucleotidase: FVEG_02510; pyrimidine and pyridine-specific 5'-nucleotidase: FVEG_00230, FVEG_06142.
* Nicotinate D-ribonucleoside <=> Nicotinate. Nicotinate D-ribonucleoside + H2O <=> Nicotinate + D-Ribose (R10046, EC 3.2.2.3). Catalysed by uridine nucleosidase: FVEG_01164.
* Nicotinate D-ribonucleotide <=> Nicotinate D-ribonucleoside. Nicotinate D-ribonucleotide + ADP <=> Nicotinate D-ribonucleoside + ATP (R03347, EC 2.7.1.173). Catalysed by nicotinamide/nicotinate riboside kinase: FVEG_16986.
* NAD+ <=> NADP+. ATP + NAD+ <=> ADP + NADP+ (R00104, EC 2.7.1.23). Catalysed by NAD+ kinase: FVEG_01220, FVEG_08009.
* NAD+ <=> Nicotinamide. NAD+ + Histone N6-acetyl-L-lysine + H2O <=> Nicotinamide + Histone-L-lysine + O-Acetyl-ADP-ribose + H+ (R10633, EC 2.3.1.286). Catalysed by NAD-dependent protein deacetylase/lipoamidase sirtuin 4: FVEG_07020; NAD-dependent protein deacetylase sirtuin 5: FVEG_03803; NAD-dependent protein deacetylase sirtuin 6: FVEG_16877.
* NAD+ <=> Nicotinamide. NAD+ + Protein N6-acetyl-L-lysine + H2O <=> Nicotinamide + Protein lysine + O-Acetyl-ADP-ribose + H+ (R10634, EC 2.3.1.286). Catalysed by NAD-dependent protein deacetylase/lipoamidase sirtuin 4: FVEG_07020; NAD-dependent protein deacetylase sirtuin 5: FVEG_03803; NAD-dependent protein deacetylase sirtuin 6: FVEG_16877.
* NAD+ <=> NADP+. NADPH + NAD+ + H+ <=> NADP+ + NADH + H+ (R13176, EC 7.1.1.1). Catalysed by proton-translocating NAD(P)+ transhydrogenase: FVEG_06659.
* dGDP <=> dGTP. dGTP + Pyruvate <=> dGDP + Phosphoenolpyruvate (R01858, EC 2.7.1.40). Catalysed by pyruvate kinase: FVEG_12776.
* dGDP <=> dGMP. ATP + dGMP <=> ADP + dGDP (R02090, EC 2.7.4.8). Catalysed by guanylate kinase: FVEG_03693, FVEG_04580.
* dCDP <=> dCMP. ATP + dCMP <=> ADP + dCDP (R01665, EC 2.7.4.14). Catalysed by UMP-CMP kinase: FVEG_08042.
* Links Enzyme N6-(lipoyl)lysine + 4-Methyl-2-oxopentanoate and [Dihydrolipoyllysine-residue (2-methylpropanoyl)transferase] S-(3-methylbutanoyl)dihydrolipoyllysine. 4-Methyl-2-oxopentanoate + Enzyme N6-(lipoyl)lysine <=> [Dihydrolipoyllysine-residue (2-methylpropanoyl)transferase] S-(3-methylbutanoyl)dihydrolipoyllysine + CO2 (R01702, EC 1.2.4.4). Catalysed by 2-oxoisovalerate dehydrogenase E1 component subunit alpha: FVEG_03868; 2-oxoisovalerate dehydrogenase E1 component subunit beta: FVEG_02047.
* 1,4-beta-D-Mannan <=> D-Mannose. 1,4-beta-D-Mannan + (n-1) H2O <=> n D-Mannose (R01332, EC 3.2.1.78). Catalysed by mannan endo-1,4-beta-mannosidase: FVEG_03463, FVEG_12423.
* Formate <=> CO2. Formate + NAD+ <=> H+ + CO2 + NADH (R00519, EC 1.17.1.9). Catalysed by formate dehydrogenase: FVEG_04761.
* Formate <=> Oxalate. Oxalate <=> Formate + CO2 (R00522, EC 4.1.1.2). Catalysed by oxalate decarboxylase: FVEG_05899.
* Oxalate <=> Oxalyl-CoA. ATP + Oxalate + CoA <=> AMP + Diphosphate + Oxalyl-CoA (R01558, EC 6.2.1.8). Catalysed by oxalate---CoA ligase: FVEG_00321, FVEG_03096.
* Nitric oxide <=> Nitrous oxide. 2 Nitric oxide + NADH + H+ <=> Nitrous oxide + NAD+ + H2O (R02492, EC 1.7.1.14). Catalysed by fungal nitric oxide reductase: FVEG_10773.
* Nitric oxide <=> Nitrous oxide. 2 Nitric oxide + NADPH + H+ <=> Nitrous oxide + NADP+ + H2O (R09446, EC 1.7.1.14). Catalysed by fungal nitric oxide reductase: FVEG_10773.
* Nitric oxide <=> Nitrous oxide. Nitric oxide + Azide <=> Nitrous oxide + Nitrogen (R09808, EC 1.7.1.14). Catalysed by fungal nitric oxide reductase: FVEG_10773.
* Nitric oxide <=> Nitrous oxide. Nitric oxide + Ammonia <=> Nitrous oxide + H2O (R09809, EC 1.7.1.14). Catalysed by fungal nitric oxide reductase: FVEG_10773.
* 4-Guanidinobutanamide <=> 4-Guanidinobutanoate. 4-Guanidinobutanamide + H2O <=> 4-Guanidinobutanoate + Ammonia (R03180, EC 3.5.1.4). Catalysed by amidase: FVEG_01664, FVEG_03044, FVEG_05930, FVEG_06552, FVEG_08295, FVEG_08665, FVEG_10130, FVEG_10189, FVEG_10701, FVEG_10923, FVEG_11002, FVEG_12257, FVEG_12272, FVEG_12677, FVEG_13403, FVEG_13478, FVEG_15334, FVEG_15881, FVEG_16285, FVEG_17313.
* D-Arginine <=> 5-Guanidino-2-oxopentanoate. D-Arginine + H2O + Oxygen <=> 5-Guanidino-2-oxopentanoate + Ammonia + Hydrogen peroxide (R02923, EC 1.4.3.3). Catalysed by D-amino-acid oxidase: FVEG_03267, FVEG_06262, FVEG_09824, FVEG_09912, FVEG_11222.
* Indole <=> L-Tryptophan. L-Tryptophan + H2O <=> Indole + Pyruvate + Ammonia (R00673, EC 4.1.99.1). Catalysed by tryptophanase: FVEG_14027.
* Indole <=> L-Tryptophan. L-Serine + Indole <=> L-Tryptophan + H2O (R00674, EC 4.2.1.20). Catalysed by tryptophan synthase beta chain: FVEG_13904.
* Pyridoxal phosphate <=> Pyridoxamine phosphate. Pyridoxamine phosphate + H2O + Oxygen <=> Pyridoxal phosphate + Ammonia + Hydrogen peroxide (R00277, EC 1.4.3.5). Catalysed by pyridoxamine 5'-phosphate oxidase: FVEG_04202, FVEG_04227.
* Pyridoxamine phosphate <=> Pyridoxamine. ATP + Pyridoxamine <=> ADP + Pyridoxamine phosphate (R02493, EC 2.7.1.35). Catalysed by pyridoxine kinase: FVEG_01185.
* D-Gluconic acid <=> D-Glucono-1,5-lactone. D-Glucono-1,5-lactone + H2O <=> D-Gluconic acid (R01519, EC 3.1.1.17). Catalysed by gluconolactonase: FVEG_03063, FVEG_10940, FVEG_12910.
* D-Gluconic acid <=> 6-Phospho-D-gluconate. ATP + D-Gluconic acid <=> ADP + 6-Phospho-D-gluconate (R01737, EC 2.7.1.12). Catalysed by gluconokinase: FVEG_01142, FVEG_12860.
* 2-Dehydro-3-deoxy-D-gluconate <=> (4S)-4,6-Dihydroxy-2,5-dioxohexanoate. 2-Dehydro-3-deoxy-D-gluconate + NAD+ <=> (4S)-4,6-Dihydroxy-2,5-dioxohexanoate + NADH + H+ (R01542, EC 1.1.1.127). Catalysed by 2-dehydro-3-deoxy-D-gluconate 5-dehydrogenase: FVEG_02552, FVEG_10087.
* O-Phospho-L-serine <=> L-Cysteine. O-Phospho-L-serine + Hydrogen sulfide <=> L-Cysteine + Orthophosphate (R07274, EC 2.5.1.47). Catalysed by cysteine synthase: FVEG_00677, FVEG_05291.
* Thiamine <=> 5-(2-Hydroxyethyl)-4-methylthiazole + 4-Amino-5-hydroxymethyl-2-methylpyrimidine. Thiamine + H2O <=> 4-Amino-5-hydroxymethyl-2-methylpyrimidine + 5-(2-Hydroxyethyl)-4-methylthiazole + H+ (R02133, EC 3.5.99.2). Catalysed by hydroxymethylpyrimidine/phosphomethylpyrimidine kinase / thiaminase: FVEG_10314.
* 4-Amino-5-aminomethyl-2-methylpyrimidine <=> 4-Amino-5-hydroxymethyl-2-methylpyrimidine. 4-Amino-5-aminomethyl-2-methylpyrimidine + H2O <=> 4-Amino-5-hydroxymethyl-2-methylpyrimidine + Ammonia (R09993, EC 3.5.99.2, 3.5.99.-). Catalysed by hydroxymethylpyrimidine/phosphomethylpyrimidine kinase / thiaminase: FVEG_10314; thiamine phosphate phosphatase / amino-HMP aminohydrolase: FVEG_01243.
* Tryptamine <=> Indole-3-acetaldehyde. Tryptamine + H2O + Oxygen <=> Indole-3-acetaldehyde + Ammonia + Hydrogen peroxide (R02173, EC 1.4.3.4). Catalysed by monoamine oxidase: FVEG_00169, FVEG_01667, FVEG_06242, FVEG_08362, FVEG_11008.
* Androstenedione <=> 5alpha-Androstane-3,17-dione. 5alpha-Androstane-3,17-dione + NADP+ <=> Androstenedione + NADPH + H+ (R10242, EC 1.3.1.22). Catalysed by 3-oxo-5-alpha-steroid 4-dehydrogenase 3 / polyprenol reductase: FVEG_05346.
* Estrone <=> Estradiol-17beta. Estradiol-17beta + NAD+ <=> Estrone + NADH + H+ (R02352, EC 1.1.1.62). Catalysed by 17beta-estradiol 17-dehydrogenase / very-long-chain 3-oxoacyl-CoA reductase: FVEG_06814, FVEG_11977.
* Estriol <=> 16alpha-Hydroxyestrone. Estriol + NAD+ <=> 16alpha-Hydroxyestrone + NADH + H+ (R04681, EC 1.1.1.62). Catalysed by 17beta-estradiol 17-dehydrogenase / very-long-chain 3-oxoacyl-CoA reductase: FVEG_06814, FVEG_11977.
* Estriol <=> 16alpha-Hydroxyestrone. Estriol + NADP+ <=> 16alpha-Hydroxyestrone + NADPH + H+ (R04682, EC 1.1.1.62). Catalysed by 17beta-estradiol 17-dehydrogenase / very-long-chain 3-oxoacyl-CoA reductase: FVEG_06814, FVEG_11977.
* Estrone <=> Estradiol-17beta. Estradiol-17beta + NADP+ <=> Estrone + NADPH + H+ (R02353, EC 1.1.1.62). Catalysed by 17beta-estradiol 17-dehydrogenase / very-long-chain 3-oxoacyl-CoA reductase: FVEG_06814, FVEG_11977.
* dTMP <=> dTDP. dTDP + H2O <=> dTMP + Orthophosphate (R02092, EC 3.6.1.5). Catalysed by Golgi apyrase: FVEG_10460.
* dTDP <=> dTTP. dTTP + H2O <=> dTDP + Orthophosphate (R02095, EC 3.6.1.5). Catalysed by Golgi apyrase: FVEG_10460.
* dTTP <=> dTMP. dTTP + H2O <=> dTMP + Diphosphate (R11323, EC 3.6.1.-). Catalysed by nucleoside triphosphate pyrophosphatase: FVEG_00432.
* Thymidine <=> dTMP. dTMP + H2O <=> Thymidine + Orthophosphate (R01569, EC 3.1.3.5, 3.1.3.89). Catalysed by 5'/3'-nucleotidase: FVEG_12673; 5'-deoxynucleotidase: FVEG_01985, FVEG_06820.
* 8-Amino-7-oxononanoate <=> 7,8-Diaminononanoate. Spermidine + 8-Amino-7-oxononanoate <=> N-(3-Aminopropyl)-4-aminobutanal + 7,8-Diaminononanoate (R13517, EC 2.6.1.127). Catalysed by bifunctional dethiobiotin synthetase / spermidine---8-amino-7-oxononanoate transaminase: FVEG_15894.
* 7,8-Diaminononanoate <=> 8-Amino-7-(carboxyamino)nonanoate. 7,8-Diaminononanoate + CO2 <=> 8-Amino-7-(carboxyamino)nonanoate (R12933, EC 6.3.3.3). Catalysed by bifunctional dethiobiotin synthetase / spermidine---8-amino-7-oxononanoate transaminase: FVEG_15894.
* Biotin <=> Biotinyl-5'-AMP. ATP + Biotin <=> Diphosphate + Biotinyl-5'-AMP (R01074, EC 6.3.4.10, 6.3.4.11, 6.3.4.15, 6.3.4.9). Catalysed by biotin---protein ligase: FVEG_02363.
* Biotinyl-5'-AMP <=> Holo-[carboxylase]. Biotinyl-5'-AMP + Apo-[carboxylase] <=> AMP + Holo-[carboxylase] (R05145, EC 6.3.4.10, 6.3.4.11, 6.3.4.15, 6.3.4.9). Catalysed by biotin---protein ligase: FVEG_02363.
* (S)-Ureidoglycine <=> (S)-Ureidoglycolate. (S)-Ureidoglycine + H2O <=> (S)-Ureidoglycolate + Ammonia (R05554, EC 3.5.3.26). Catalysed by (S)-ureidoglycine aminohydrolase: FVEG_13874.
* (S)-Ureidoglycolate <=> Urea. (S)-Ureidoglycolate <=> Glyoxylate + Urea (R00776, EC 4.3.2.3). Catalysed by ureidoglycolate lyase: FVEG_02908.
* Urea <=> Urea-1-carboxylate. ATP + Urea + HCO3- <=> ADP + Orthophosphate + Urea-1-carboxylate (R00774, EC 6.3.4.6). Catalysed by urea/guanidine carboxylase: FVEG_04571; urea carboxylase / allophanate hydrolase: FVEG_11593.
* Urea-1-carboxylate <=> CO2. Urea-1-carboxylate + H2O <=> 2 CO2 + 2 Ammonia (R00005, EC 3.5.1.54). Catalysed by urea carboxylase / allophanate hydrolase: FVEG_11593.
* Urea <=> HCO3-. Urea + 2 H2O <=> HCO3- + 2 Ammonia (R13420, EC 3.5.1.5). Catalysed by urease: FVEG_00443.
* HCO3- <=> CO2. HCO3- + H+ <=> CO2 + H2O (R10092, EC 4.2.1.1). Catalysed by carbonic anhydrase: FVEG_01549, FVEG_10874, FVEG_11109, FVEG_15202; carbonic anhydrase: FVEG_00054.
* ADP-glucose <=> D-Glucose 1-phosphate. ADP-glucose + H2O <=> AMP + D-Glucose 1-phosphate (R00951, EC 3.6.1.21). Catalysed by ADP-sugar diphosphatase: FVEG_00202.
* Starch <=> alpha-D-Glucose. Starch + H2O <=> D-Glucose + Starch (R01790, EC 3.2.1.3). Catalysed by glucoamylase: FVEG_04947, FVEG_13849.
* Starch <=> Dextrin. Starch <=> Dextrin + Maltose (R02112, EC 3.2.1.1). Catalysed by alpha-amylase: FVEG_12957.
* Maltodextrin <=> Maltose. Maltodextrin + H2O <=> Maltose (R11262, EC 3.2.1.1). Catalysed by alpha-amylase: FVEG_12957.
* Maltose <=> D-Glucose. Maltose + H2O <=> 2 D-Glucose (R00028, EC 3.2.1.20). Catalysed by alpha-glucosidase: FVEG_08752, FVEG_13659, FVEG_14136.
* 4a-Hydroxytetrahydrobiopterin <=> Dihydrobiopterin. 4a-Hydroxytetrahydrobiopterin <=> Dihydrobiopterin + H2O (R04734, EC 4.2.1.96). Catalysed by 4a-hydroxytetrahydrobiopterin dehydratase: FVEG_06449.
* Tetrahydrobiopterin <=> 7,8-Dihydrobiopterin. Tetrahydrobiopterin + NADP+ <=> 7,8-Dihydrobiopterin + NADPH + H+ (R11765, EC 1.5.1.3). Catalysed by dihydrofolate reductase: FVEG_15622.
* Naringenin <=> Naringenin 7-O-beta-D-glucoside. Naringenin 7-O-beta-D-glucoside + H2O <=> Naringenin + beta-D-Glucose (R13081, EC 3.2.1.21). Catalysed by beta-glucosidase: FVEG_00118, FVEG_00180, FVEG_00412, FVEG_03574, FVEG_03642, FVEG_05521, FVEG_06728, FVEG_07762, FVEG_08365, FVEG_08890, FVEG_09248, FVEG_10024, FVEG_10788, FVEG_11749, FVEG_13055, FVEG_13391, FVEG_14865, FVEG_14974, FVEG_16453, FVEG_17204.
* Tyramine <=> 4-Hydroxyphenylacetaldehyde. Tyramine + H2O + Oxygen <=> 4-Hydroxyphenylacetaldehyde + Ammonia + Hydrogen peroxide (R02382, EC 1.4.3.21, 1.4.3.4). Catalysed by monoamine oxidase: FVEG_00169, FVEG_01667, FVEG_06242, FVEG_08362, FVEG_11008; primary-amine oxidase: FVEG_04368, FVEG_08565, FVEG_09371, FVEG_10879, FVEG_11764, FVEG_11971, FVEG_12223, FVEG_13749, FVEG_15472.
* Very-long-chain acyl-CoA <=> Very-long-chain trans-2,3-dehydroacyl-CoA. Very-long-chain acyl-CoA + NADP+ <=> Very-long-chain trans-2,3-dehydroacyl-CoA + NADPH + H+ (R10828, EC 1.3.1.93). Catalysed by very-long-chain enoyl-CoA reductase: FVEG_00568.
* 1,3-Diaminopropane <=> 3-Aminopropanal. 1,3-Diaminopropane + Oxygen + H2O <=> 3-Aminopropanal + Ammonia + Hydrogen peroxide (R03139, EC 1.4.3.21). Catalysed by primary-amine oxidase: FVEG_04368, FVEG_08565, FVEG_09371, FVEG_10879, FVEG_11764, FVEG_11971, FVEG_12223, FVEG_13749, FVEG_15472.
* (S)-4-Hydroxymandelonitrile <=> Dhurrin. Dhurrin + H2O <=> (S)-4-Hydroxymandelonitrile + beta-D-Glucose (R10035, EC 3.2.1.21). Catalysed by beta-glucosidase: FVEG_03441, FVEG_05304, FVEG_12275; beta-glucosidase: FVEG_00118, FVEG_00180, FVEG_00412, FVEG_03574, FVEG_03642, FVEG_05521, FVEG_06728, FVEG_07762, FVEG_08365, FVEG_08890, FVEG_09248, FVEG_10024, FVEG_10788, FVEG_11749, FVEG_13055, FVEG_13391, FVEG_14865, FVEG_14974, FVEG_16453, FVEG_17204.
* Sphinganine <=> Sphinganine 1-phosphate. ATP + Sphinganine <=> ADP + Sphinganine 1-phosphate (R02976, EC 2.7.1.91). Catalysed by sphingosine kinase: FVEG_08919.
* Sphinganine 1-phosphate <=> Ethanolamine phosphate. Sphinganine 1-phosphate <=> Ethanolamine phosphate + Hexadecanal (R02464, EC 4.1.2.27). Catalysed by sphinganine-1-phosphate aldolase: FVEG_11249.
* Sphinganine <=> Dihydroceramide. Dihydroceramide + H2O <=> Fatty acid + Sphinganine (R06518, EC 3.5.1.23). Catalysed by dihydroceramidase: FVEG_03705, FVEG_05725, FVEG_10273; neutral ceramidase: FVEG_12578.
* Dihydroceramide <=> Phytoceramide. Dihydroceramide + 2 Ferrocytochrome b5 + Oxygen + 2 H+ <=> Phytoceramide + 2 Ferricytochrome b5 + H2O (R06526, EC 1.14.18.5). Catalysed by sphinganine C4-monooxygenase: FVEG_09197.
* Sphinganine <=> Sphinganine 1-phosphate. Sphinganine 1-phosphate + H2O <=> Sphinganine + Orthophosphate (R06520, EC 3.1.3.4, 3.1.3.-). Catalysed by dihydrosphingosine 1-phosphate phosphatase: FVEG_04658.
* Sphinganine <=> Phytosphingosine. Sphinganine + 2 Ferrocytochrome b5 + Oxygen + 2 H+ <=> Phytosphingosine + 2 Ferricytochrome b5 + H2O (R06525, EC 1.14.18.5). Catalysed by sphinganine C4-monooxygenase: FVEG_09197.
* Phytosphingosine <=> Phytoceramide. C26-CoA + Phytosphingosine <=> CoA + Phytoceramide (R06527, EC 2.3.1.297). Catalysed by very-long-chain ceramide synthase: FVEG_00327, FVEG_00328, FVEG_06971, FVEG_12887, FVEG_15375.
* Phytosphingosine <=> Phytoceramide. Phytoceramide + H2O <=> Fatty acid + Phytosphingosine (R06528, EC 3.5.1.23). Catalysed by neutral ceramidase: FVEG_12578.
* Sphingomyelin <=> Ceramide 1-phosphate. Sphingomyelin + H2O <=> Choline + Ceramide 1-phosphate (R02542, EC 3.1.4.41). Catalysed by sphingomyelin phosphodiesterase D: FVEG_01715.
* N-Acylsphingosine <=> Sphingomyelin. Sphingomyelin + H2O <=> N-Acylsphingosine + Choline phosphate (R02541, EC 3.1.4.12). Catalysed by sphingomyelin phosphodiesterase: FVEG_08180; sphingomyelin phosphodiesterase 2: FVEG_01190.
* Reduced FMN <=> Prenylated FMNH2. Dimethylallyl phosphate + Reduced FMN <=> Prenylated FMNH2 + Orthophosphate (R11225, EC 2.5.1.129). Catalysed by flavin prenyltransferase: FVEG_03406, FVEG_15727, FVEG_16811, FVEG_17112.
* Formaldehyde <=> S-(Hydroxymethyl)glutathione. Glutathione + Formaldehyde <=> S-(Hydroxymethyl)glutathione (R06982, EC 4.4.1.22). Catalysed by S-(hydroxymethyl)glutathione synthase: FVEG_11444.
* S-(Hydroxymethyl)glutathione <=> S-Formylglutathione. S-(Hydroxymethyl)glutathione + NAD+ <=> S-Formylglutathione + NADH + H+ (R06983, EC 1.1.1.284). Catalysed by S-(hydroxymethyl)glutathione dehydrogenase / alcohol dehydrogenase: FVEG_02930.
* S-Formylglutathione <=> Formate. S-Formylglutathione + H2O <=> Formate + Glutathione (R00527, EC 3.1.2.12). Catalysed by S-formylglutathione hydrolase: FVEG_05434.
* Molybdoenzyme molybdenum cofactor <=> Thio-molybdenum cofactor. Molybdoenzyme molybdenum cofactor + L-Cysteine + Reduced acceptor + H+ <=> Thio-molybdenum cofactor + L-Alanine + H2O + Acceptor (R11583, EC 2.8.1.9). Catalysed by molybdenum cofactor sulfurtransferase: FVEG_01032, FVEG_01234.
* Dopamine <=> 3,4-Dihydroxyphenylacetaldehyde. Dopamine + H2O + Oxygen <=> 3,4-Dihydroxyphenylacetaldehyde + Ammonia + Hydrogen peroxide (R04300, EC 1.4.3.21, 1.4.3.4). Catalysed by monoamine oxidase: FVEG_00169, FVEG_01667, FVEG_06242, FVEG_08362, FVEG_11008; primary-amine oxidase: FVEG_04368, FVEG_08565, FVEG_09371, FVEG_10879, FVEG_11764, FVEG_11971, FVEG_12223, FVEG_13749, FVEG_15472.
* Dopamine <=> 3-Methoxytyramine. S-Adenosyl-L-methionine + Dopamine <=> S-Adenosyl-L-homocysteine + 3-Methoxytyramine (R04301, EC 2.1.1.6). Catalysed by catechol O-methyltransferase: FVEG_00282, FVEG_12184.
* 3-Methoxytyramine <=> 3-Methoxy-4-hydroxyphenylacetaldehyde. 3-Methoxytyramine + H2O + Oxygen <=> 3-Methoxy-4-hydroxyphenylacetaldehyde + Hydrogen peroxide + Ammonia (R04890, EC 1.4.3.4). Catalysed by monoamine oxidase: FVEG_00169, FVEG_01667, FVEG_06242, FVEG_08362, FVEG_11008.
* Homovanillate <=> 3,4-Dihydroxyphenylacetate. S-Adenosyl-L-methionine + 3,4-Dihydroxyphenylacetate <=> S-Adenosyl-L-homocysteine + Homovanillate (R03304, EC 2.1.1.6). Catalysed by catechol O-methyltransferase: FVEG_00282, FVEG_12184.
* 5-Oxoproline <=> L-Glutamate. ATP + 5-Oxoproline + 2 H2O <=> ADP + Orthophosphate + L-Glutamate (R00251, EC 3.5.2.9). Catalysed by 5-oxoprolinase (ATP-hydrolysing): FVEG_02933, FVEG_03586.
* Propanoate <=> Propanoyl-CoA. ATP + Propanoate + CoA <=> AMP + Diphosphate + Propanoyl-CoA (R00925, EC 6.2.1.1, 6.2.1.17). Catalysed by acetyl-CoA synthetase: FVEG_00781, FVEG_09899; propionyl-CoA synthetase: FVEG_02850.
* Propanoate <=> Propanoyl phosphate. ATP + Propanoate <=> ADP + Propanoyl phosphate (R01353, EC 2.7.2.1). Catalysed by acetate kinase: FVEG_14837.
* D-Tagatose 6-phosphate <=> D-Tagatose 1,6-bisphosphate. D-Tagatose 6-phosphate + ATP <=> D-Tagatose 1,6-bisphosphate + ADP (R03236, EC 2.7.1.11). Catalysed by 6-phosphofructokinase 1: FVEG_04007.
* D-Tagatose 6-phosphate <=> D-Tagatose 1,6-bisphosphate. CTP + D-Tagatose 6-phosphate <=> CDP + D-Tagatose 1,6-bisphosphate (R03237, EC 2.7.1.11). Catalysed by 6-phosphofructokinase 1: FVEG_04007.
* D-Tagatose 6-phosphate <=> D-Tagatose 1,6-bisphosphate. UTP + D-Tagatose 6-phosphate <=> UDP + D-Tagatose 1,6-bisphosphate (R03238, EC 2.7.1.11). Catalysed by 6-phosphofructokinase 1: FVEG_04007.
* D-Tagatose 6-phosphate <=> D-Tagatose 1,6-bisphosphate. ITP + D-Tagatose 6-phosphate <=> IDP + D-Tagatose 1,6-bisphosphate (R03239, EC 2.7.1.11). Catalysed by 6-phosphofructokinase 1: FVEG_04007.
* myo-Inositol 4-phosphate <=> myo-Inositol. myo-Inositol 4-phosphate + H2O <=> myo-Inositol + Orthophosphate (R01186, EC 3.1.3.25). Catalysed by myo-inositol-1(or 4)-monophosphatase: FVEG_05967, FVEG_07275.
* D-myo-Inositol 1,4,5-trisphosphate <=> 1D-myo-Inositol 1,4,5,6-tetrakisphosphate. ATP + D-myo-Inositol 1,4,5-trisphosphate <=> ADP + 1D-myo-Inositol 1,4,5,6-tetrakisphosphate (R05800, EC 2.7.1.151). Catalysed by inositol-polyphosphate multikinase: FVEG_06772.
* 1D-myo-Inositol 1,4,5,6-tetrakisphosphate <=> 1D-myo-Inositol 1,3,4,5,6-pentakisphosphate. ATP + 1D-myo-Inositol 1,4,5,6-tetrakisphosphate <=> ADP + 1D-myo-Inositol 1,3,4,5,6-pentakisphosphate (R05801, EC 2.7.1.151). Catalysed by inositol-polyphosphate multikinase: FVEG_06772.
* Agmatine <=> N-Carbamoylputrescine. Agmatine + H2O <=> N-Carbamoylputrescine + Ammonia (R01416, EC 3.5.3.12). Catalysed by agmatine deiminase: FVEG_07237.
* 4-Aminobutyraldehyde <=> 4-Aminobutanoate. 4-Aminobutyraldehyde + NADP+ + H2O <=> 4-Aminobutanoate + NADPH + H+ (R01986, EC 1.2.1.3). Catalysed by aldehyde dehydrogenase (NAD+): FVEG_00151, FVEG_00585, FVEG_00853, FVEG_01702, FVEG_04346, FVEG_04396, FVEG_06508, FVEG_07427, FVEG_09411, FVEG_10377, FVEG_11973, FVEG_13243.
* 4-Aminobutyraldehyde <=> 4-Aminobutanoate. 4-Aminobutyraldehyde + NAD+ + H2O <=> 4-Aminobutanoate + NADH + H+ (R02549, EC 1.2.1.3). Catalysed by aldehyde dehydrogenase (NAD+): FVEG_00151, FVEG_00585, FVEG_00853, FVEG_01702, FVEG_04346, FVEG_04396, FVEG_06508, FVEG_07427, FVEG_09411, FVEG_10377, FVEG_11973, FVEG_13243.
* N-Methylputrescine <=> 1-Methylpyrrolinium. N-Methylputrescine + Oxygen + H+ <=> 1-Methylpyrrolinium + Hydrogen peroxide + Ammonia (R04027, EC 1.4.3.21). Catalysed by primary-amine oxidase: FVEG_04368, FVEG_08565, FVEG_09371, FVEG_10879, FVEG_11764, FVEG_11971, FVEG_12223, FVEG_13749, FVEG_15472.
* Spermidine <=> 1,3-Diaminopropane + 4-Aminobutyraldehyde. Spermidine + Oxygen + H2O <=> 1,3-Diaminopropane + 4-Aminobutyraldehyde + Hydrogen peroxide (R01914, EC 1.5.3.14). Catalysed by polyamine oxidase: FVEG_10907, FVEG_11714, FVEG_12823.
* Spermidine <=> Putrescine. Spermidine + Oxygen + H2O <=> Putrescine + 3-Aminopropanal + Hydrogen peroxide (R09077, EC 1.5.3.17). Catalysed by polyamine oxidase: FVEG_09930.
* 5-Hydroxy-L-tryptophan <=> 5-Hydroxy-N-formylkynurenine. 5-Hydroxy-L-tryptophan + Oxygen <=> 5-Hydroxy-N-formylkynurenine (R02702, EC 1.13.11.52). Catalysed by indoleamine 2,3-dioxygenase: FVEG_03512, FVEG_06565, FVEG_09278.
* 5-Hydroxy-N-formylkynurenine <=> 5-Hydroxykynurenine. 5-Hydroxy-N-formylkynurenine + H2O <=> 5-Hydroxykynurenine + Formate (R04911, EC 3.5.1.9). Catalysed by kynurenine formamidase: FVEG_08030.
* L-Noradrenaline <=> 3,4-Dihydroxymandelaldehyde. L-Noradrenaline + H2O + Oxygen <=> 3,4-Dihydroxymandelaldehyde + Ammonia + Hydrogen peroxide (R02532, EC 1.4.3.4). Catalysed by monoamine oxidase: FVEG_00169, FVEG_01667, FVEG_06242, FVEG_08362, FVEG_11008.
* 3,4-Dihydroxymandelaldehyde <=> L-Adrenaline. L-Adrenaline + H2O + Oxygen <=> 3,4-Dihydroxymandelaldehyde + Methylamine + Hydrogen peroxide (R02919, EC 1.4.3.4). Catalysed by monoamine oxidase: FVEG_00169, FVEG_01667, FVEG_06242, FVEG_08362, FVEG_11008.
* L-Adrenaline <=> L-Metanephrine. S-Adenosyl-L-methionine + L-Adrenaline <=> S-Adenosyl-L-homocysteine + L-Metanephrine (R02920, EC 2.1.1.6). Catalysed by catechol O-methyltransferase: FVEG_00282, FVEG_12184.
* L-Metanephrine <=> 3-Methoxy-4-hydroxyphenylglycolaldehyde. L-Metanephrine + H2O + Oxygen <=> 3-Methoxy-4-hydroxyphenylglycolaldehyde + Hydrogen peroxide + Methylamine (R04894, EC 1.4.3.4). Catalysed by monoamine oxidase: FVEG_00169, FVEG_01667, FVEG_06242, FVEG_08362, FVEG_11008.
* 3,4-Dihydroxymandelaldehyde <=> 3,4-Dihydroxyphenylethyleneglycol. 3,4-Dihydroxyphenylethyleneglycol + NAD+ <=> 3,4-Dihydroxymandelaldehyde + NADH + H+ (R04880, EC 1.1.1.1). Catalysed by S-(hydroxymethyl)glutathione dehydrogenase / alcohol dehydrogenase: FVEG_02930; alcohol dehydrogenase, propanol-preferring: FVEG_01593, FVEG_03343, FVEG_03423, FVEG_04343, FVEG_07491, FVEG_08625, FVEG_09983, FVEG_11531, FVEG_11999, FVEG_12455, FVEG_13244, FVEG_15740.
* 3,4-Dihydroxyphenylethyleneglycol <=> 3-Methoxy-4-hydroxyphenylethyleneglycol. S-Adenosyl-L-methionine + 3,4-Dihydroxyphenylethyleneglycol <=> S-Adenosyl-L-homocysteine + 3-Methoxy-4-hydroxyphenylethyleneglycol (R04881, EC 2.1.1.6). Catalysed by catechol O-methyltransferase: FVEG_00282, FVEG_12184.
* 3,4-Dihydroxymandelate <=> 3-Methoxy-4-hydroxymandelate. S-Adenosyl-L-methionine + 3,4-Dihydroxymandelate <=> S-Adenosyl-L-homocysteine + 3-Methoxy-4-hydroxymandelate (R04887, EC 2.1.1.6). Catalysed by catechol O-methyltransferase: FVEG_00282, FVEG_12184.
* L-Noradrenaline <=> L-Normetanephrine. S-Adenosyl-L-methionine + L-Noradrenaline <=> S-Adenosyl-L-homocysteine + L-Normetanephrine (R02534, EC 2.1.1.6). Catalysed by catechol O-methyltransferase: FVEG_00282, FVEG_12184.
* L-Normetanephrine <=> 3-Methoxy-4-hydroxyphenylglycolaldehyde. L-Normetanephrine + H2O + Oxygen <=> 3-Methoxy-4-hydroxyphenylglycolaldehyde + Ammonia + Hydrogen peroxide (R04893, EC 1.4.3.4). Catalysed by monoamine oxidase: FVEG_00169, FVEG_01667, FVEG_06242, FVEG_08362, FVEG_11008.
* L-Glutamate 5-semialdehyde <=> L-Glutamate. L-Glutamate 5-semialdehyde + NAD+ + H2O <=> L-Glutamate + NADH + H+ (R00245, EC 1.2.1.88). Catalysed by 1-pyrroline-5-carboxylate dehydrogenase: FVEG_01267, FVEG_03747, FVEG_10723.
* 3'-Phosphoadenylyl sulfate <=> Adenylyl sulfate. 3'-Phosphoadenylyl sulfate + H2O <=> Adenylyl sulfate + Orthophosphate (R00508, EC 3.1.3.7). Catalysed by 3'(2'), 5'-bisphosphate nucleotidase: FVEG_04083, FVEG_08065, FVEG_09806.
* D-Galactose <=> D-Galactonate. D-Galactose + Oxygen + H2O <=> D-Galactonate + Hydrogen peroxide (R01098, EC 1.1.3.9). Catalysed by galactose oxidase: FVEG_00291, FVEG_06522, FVEG_08555, FVEG_08891.
* Arabinan <=> L-Arabinose. Arabinan + H2O <=> Arabinan + L-Arabinose (R01762, EC 3.2.1.55). Catalysed by alpha-L-arabinofuranosidase: FVEG_05689.
* Lactose <=> alpha-D-Glucose + D-Galactose. Lactose + H2O <=> alpha-D-Glucose + D-Galactose (R01678, EC 3.2.1.23). Catalysed by beta-galactosidase: FVEG_00057, FVEG_05780, FVEG_08557.
* UDP-alpha-D-galactose <=> alpha-D-Galactosyl-(1->3)-1D-myo-inositol. UDP-alpha-D-galactose + myo-Inositol <=> UDP + alpha-D-Galactosyl-(1->3)-1D-myo-inositol (R01192, EC 2.4.1.123). Catalysed by inositol 3-alpha-galactosyltransferase: FVEG_08550.
* Raffinose <=> Sucrose. Raffinose + H2O <=> D-Galactose + Sucrose (R01103, EC 3.2.1.22). Catalysed by alpha-galactosidase: FVEG_00004, FVEG_07518, FVEG_07716, FVEG_09872, FVEG_12289, FVEG_13077.
* Raffinose <=> Melibiose. Raffinose + H2O <=> Melibiose + D-Fructose (R02410, EC 3.2.1.26). Catalysed by beta-fructofuranosidase: FVEG_02083, FVEG_07525, FVEG_08584, FVEG_11933, FVEG_12976.
* Melibiose <=> D-Glucose. Melibiose + H2O <=> D-Galactose + D-Glucose (R01101, EC 3.2.1.22). Catalysed by alpha-galactosidase: FVEG_00004, FVEG_07518, FVEG_07716, FVEG_09872, FVEG_12289, FVEG_13077.
* Stachyose <=> D-Gal alpha 1->6D-Gal alpha 1->6D-Glucose. Stachyose + H2O <=> D-Gal alpha 1->6D-Gal alpha 1->6D-Glucose + D-Fructose (R03635, EC 3.2.1.26). Catalysed by beta-fructofuranosidase: FVEG_02083, FVEG_07525, FVEG_08584, FVEG_11933, FVEG_12976.
* D-Gal alpha 1->6D-Gal alpha 1->6D-Glucose <=> D-Galactose. D-Gal alpha 1->6D-Gal alpha 1->6D-Glucose + H2O <=> D-Galactose + Melibiose (R05549, EC 3.2.1.22). Catalysed by alpha-galactosidase: FVEG_00004, FVEG_07518, FVEG_07716, FVEG_09872, FVEG_12289, FVEG_13077.
* Raffinose <=> Stachyose. Stachyose + H2O <=> Raffinose + D-Galactose (R03634, EC 3.2.1.22). Catalysed by alpha-galactosidase: FVEG_00004, FVEG_07518, FVEG_07716, FVEG_09872, FVEG_12289, FVEG_13077.
* 1-Alkyl-2-acylglycerol <=> 1-Alkyl-2-acylglycerophosphoethanolamine. CDP-ethanolamine + 1-Alkyl-2-acylglycerol <=> CMP + 1-Alkyl-2-acylglycerophosphoethanolamine (R06364, EC 2.7.8.1). Catalysed by ethanolaminephosphotransferase: FVEG_01955, FVEG_03959.
* sn-Glycerol 3-phosphate <=> Glycerol. sn-Glycerol 3-phosphate + H2O <=> Glycerol + Orthophosphate (R00841, EC 3.1.3.21). Catalysed by glycerol-1-phosphatase: FVEG_08076.
* sn-Glycerol 3-phosphate <=> Glycerone phosphate. sn-Glycerol 3-phosphate + NAD+ <=> Glycerone phosphate + NADH + H+ (R00842, EC 1.1.1.8). Catalysed by glycerol-3-phosphate dehydrogenase (NAD+): FVEG_05991.
* sn-Glycerol 3-phosphate <=> Glycerol. ATP + Glycerol <=> ADP + sn-Glycerol 3-phosphate (R00847, EC 2.7.1.30). Catalysed by glycerol kinase: FVEG_02233, FVEG_08514.
